# Methane metabolism - Mycobacterium avium subsp. paratuberculosis E93
KEGG pathway mavu00680
Organism: Mycobacterium avium subsp. paratuberculosis E93 (Prokaryotes > Bacteria > Actinomycetota > Mycobacterium)
Genes are placed on KEGG's reference pathway by orthology. The organism may not use every step.
Class: Metabolism > Energy metabolism

Methane is metabolized principally by methanotrophs and methanogens in the global carbon cycle. Methanotrophs consume methane as the only source of carbon, while methanogens produce methane as a metabolic byproduct. Methylotrophs, which are microorganisms that can obtain energy for growth by oxidizing one-carbon compounds, such as methanol and methane, are situated between methanotrophs and methanogens. Methanogens can obtain energy for growth by converting a limited number of substrates to methane under anaerobic conditions. Three types of methanogenic pathways are known: CO2 to methane, methanol to methane, and acetate to methane. Methanogens use 2-mercaptoethanesulfonate (CoM; coenzyme M) as the terminal methyl carrier in methanogenesis and have four enzymes for CoM biosynthesis. Coenzyme B-Coenzyme M heterodisulfide reductase (Hdr), requiring for the final reaction steps of methanogenic pathway, is divided into two types: cytoplasmic HdrABC in most methanogens and membrane-bound HdrED in Methanosarcina species. In methanotrophs and methyltrophs methane is oxidized to form formaldehyde, which is at the diverging point for further oxidation to CO2 for energy source and assimilation for biosynthesis. There are three pathways that convert formaldehyde to C2 or C3 compounds: serine pathway, ribulose monophosphate pathway, and xylulose monophosphate pathway. The first two pathways are found in prokaryotes and the third is found in yeast. As a special case of methylotrophs, various amines can be used as carbon sources in trimethylamine metabolism.

Serine biosynthesis, glycerate-3P => serine (module M00020, complete in this genome):
(1) 3-Phospho-D-glycerate => 3-Phosphonooxypyruvate. 3-Phospho-D-glycerate + NAD+ <=> 3-Phosphonooxypyruvate + NADH + H+ (R01513, EC 1.1.1.95). Catalysed by D-3-phosphoglycerate dehydrogenase / 2-oxoglutarate reductase: RE97_21505, RE97_03755.
(2) 3-Phosphonooxypyruvate => O-Phospho-L-serine. O-Phospho-L-serine + 2-Oxoglutarate <=> 3-Phosphonooxypyruvate + L-Glutamate (R04173, EC 2.6.1.52). Catalysed by phosphoserine aminotransferase: RE97_15085.
(3) O-Phospho-L-serine => L-Serine. O-Phospho-L-serine + H2O <=> L-Serine + Orthophosphate (R00582, EC 3.1.3.3). Catalysed by phosphoserine phosphatase: RE97_03455.

F420 biosynthesis, archaea (module M00378, partly present):
(1) 5-Amino-6-(1-D-ribitylamino)uracil => 5-Amino-5-(4-hydroxybenzyl)-6-(D-ribitylimino)-5,6-dihydrouracil. 5-Amino-6-(1-D-ribitylamino)uracil + L-Tyrosine + S-Adenosyl-L-methionine <=> 5-Amino-5-(4-hydroxybenzyl)-6-(D-ribitylimino)-5,6-dihydrouracil + Iminoglycine + L-Methionine + 5'-Deoxyadenosine (R12161, EC 2.5.1.147). Catalysed by FO synthase: fbiC (RE97_05975).
(2) 5-Amino-5-(4-hydroxybenzyl)-6-(D-ribitylimino)-5,6-dihydrouracil => 7,8-Didemethyl-8-hydroxy-5-deazariboflavin. 5-Amino-5-(4-hydroxybenzyl)-6-(D-ribitylimino)-5,6-dihydrouracil + S-Adenosyl-L-methionine <=> 7,8-Didemethyl-8-hydroxy-5-deazariboflavin + Ammonia + L-Methionine + 5'-Deoxyadenosine (R12162, EC 4.3.1.32). Catalysed by FO synthase: fbiC.
(3) New starting compound: (2S)-2-Phospholactate => (2S)-Lactyl-2-diphospho-5'-guanosine. (2S)-2-Phospholactate + GTP <=> (2S)-Lactyl-2-diphospho-5'-guanosine + Diphosphate (R09397, EC 2.7.7.68). Catalysed by 2-phospho-L-lactate/phosphoenolpyruvate guanylyltransferase: RE97_03825.
(4) (2S)-Lactyl-2-diphospho-5'-guanosine + 7,8-Didemethyl-8-hydroxy-5-deazariboflavin => Coenzyme F420-0. 7,8-Didemethyl-8-hydroxy-5-deazariboflavin + (2S)-Lactyl-2-diphospho-5'-guanosine <=> Coenzyme F420-0 + GMP (R09398, EC 2.7.8.28). Catalysed by LPPG:FO 2-phospho-L-lactate transferase: RE97_01960.
(5) Coenzyme F420-0 => Coenzyme F420-1. Coenzyme F420-0 + GTP + L-Glutamate <=> Coenzyme F420-1 + GDP + Orthophosphate (R09399, EC 6.3.2.31). Catalysed by dehydro coenzyme F420 reductase / coenzyme F420-0:L-glutamate ligase / coenzyme F420-1:gamma-L-glutamate ligase: RE97_01955.
(6) Coenzyme F420-1 => Coenzyme F420. Coenzyme F420-1 + GTP + L-Glutamate <=> Coenzyme F420 + GDP + Orthophosphate (R09400, EC 6.3.2.34). Catalysed by dehydro coenzyme F420 reductase / coenzyme F420-0:L-glutamate ligase / coenzyme F420-1:gamma-L-glutamate ligase: RE97_01955.

Further reactions:
* Glycine => L-Serine. 5,10-Methylenetetrahydrofolate + Glycine + H2O <=> Tetrahydrofolate + L-Serine (R00945, EC 2.1.2.1). Catalysed by glycine hydroxymethyltransferase: RE97_05545.
* 2-Phospho-D-glycerate <=> Phosphoenolpyruvate. 2-Phospho-D-glycerate <=> Phosphoenolpyruvate + H2O (R00658, EC 4.2.1.11). Catalysed by enolase 1/2/3: RE97_03235, RE97_14260.
* Phosphoenolpyruvate => Oxaloacetate. Orthophosphate + Oxaloacetate <=> H2O + Phosphoenolpyruvate + CO2 (R00345, EC 4.1.1.31). Catalysed by phosphoenolpyruvate carboxylase: RE97_13345.
* Oxaloacetate => (S)-Malate. (S)-Malate + NAD+ <=> Oxaloacetate + NADH + H+ (R00342, EC 1.1.1.37). Catalysed by malate dehydrogenase: RE97_06330.
* 5,10-Methylenetetrahydromethanopterin => 5-Methyl-5,6,7,8-tetrahydromethanopterin. 5,10-Methylenetetrahydromethanopterin + Reduced coenzyme F420 <=> 5-Methyl-5,6,7,8-tetrahydromethanopterin + Coenzyme F420 (R04464, EC 1.5.98.2). Catalysed by 5,10-methylenetetrahydromethanopterin reductase: RE97_15835.
* Acetate <=> Acetyl phosphate. ATP + Acetate <=> ADP + Acetyl phosphate (R00315, EC 2.7.2.1). Catalysed by acetate kinase: RE97_19925.
* Acetyl phosphate <=> Acetyl-CoA. Acetyl-CoA + Orthophosphate <=> CoA + Acetyl phosphate (R00230, EC 2.3.1.8). Catalysed by phosphate acetyltransferase: RE97_19920.
* Acetate <=> Acetyl-CoA. ATP + Acetate + CoA <=> AMP + Diphosphate + Acetyl-CoA (R00235, EC 6.2.1.1). Catalysed by acetyl-CoA synthetase: RE97_17220.
* (2R)-3-Sulfolactate => 3-Sulfopyruvate. (2R)-3-Sulfolactate + NAD+ <=> 3-Sulfopyruvate + NADH + H+ (R07136, EC 1.1.1.37). Catalysed by malate dehydrogenase: RE97_06330.
* Glycerone phosphate <=> D-Fructose 1,6-bisphosphate. D-Fructose 1,6-bisphosphate <=> Glycerone phosphate + D-Glyceraldehyde 3-phosphate (R01068, EC 4.1.2.13). Catalysed by fructose-bisphosphate aldolase, class I: RE97_22080.
* D-Fructose 1,6-bisphosphate => D-Fructose 6-phosphate. D-Fructose 1,6-bisphosphate + H2O <=> D-Fructose 6-phosphate + Orthophosphate (R00762, EC 3.1.3.11). Catalysed by fructose-1,6-bisphosphatase II: RE97_05580.
* D-Fructose 6-phosphate => D-Fructose 1,6-bisphosphate. ATP + D-Fructose 6-phosphate <=> ADP + D-Fructose 1,6-bisphosphate (R00756, EC 2.7.1.11). Catalysed by ATP-dependent phosphofructokinase / diphosphate-dependent phosphofructokinase: RE97_03700.
* L-Serine => 5,10-Methylenetetrahydromethanopterin. L-Serine + 5,6,7,8-Tetrahydromethanopterin <=> 5,10-Methylenetetrahydromethanopterin + Glycine + H2O (R09099, EC 2.1.2.1). Catalysed by glycine hydroxymethyltransferase: RE97_05545.
* 2-Phospho-D-glycerate <=> 3-Phospho-D-glycerate (R01518, EC 5.4.2.11). Catalysed by 2,3-bisphosphoglycerate-dependent phosphoglycerate mutase: gpmA (RE97_20405).
* Phosphoenolpyruvate => Enolpyruvoyl-2-diphospho-5'-guanosine. Phosphoenolpyruvate + GTP <=> Enolpyruvoyl-2-diphospho-5'-guanosine + Diphosphate (R12646, EC 2.7.7.105). Catalysed by 2-phospho-L-lactate/phosphoenolpyruvate guanylyltransferase: RE97_03825.
* Enolpyruvoyl-2-diphospho-5'-guanosine + 7,8-Didemethyl-8-hydroxy-5-deazariboflavin => Dehydro coenzyme F420-0. Enolpyruvoyl-2-diphospho-5'-guanosine + 7,8-Didemethyl-8-hydroxy-5-deazariboflavin <=> GMP + Dehydro coenzyme F420-0 (R12648, EC 2.7.8.28). Catalysed by LPPG:FO 2-phospho-L-lactate transferase: RE97_01960.
* Dehydro coenzyme F420-0 => Coenzyme F420-0. Coenzyme F420-0 + FMN <=> Dehydro coenzyme F420-0 + Reduced FMN (R12720, EC 1.3.8.17). Catalysed by dehydro coenzyme F420 reductase / coenzyme F420-0:L-glutamate ligase / coenzyme F420-1:gamma-L-glutamate ligase: RE97_01955.
* Formate => CO2. Formate + NAD+ <=> H+ + CO2 + NADH (R00519, EC 1.17.1.9). Catalysed by formate dehydrogenase: RE97_00440; formate dehydrogenase major subunit: RE97_17420, RE97_17425; formate dehydrogenase iron-sulfur subunit: RE97_17415.
* S-(Hydroxymethyl)glutathione => S-Formylglutathione. S-(Hydroxymethyl)glutathione + NAD+ <=> S-Formylglutathione + NADH + H+ (R06983, EC 1.1.1.284). Catalysed by S-(hydroxymethyl)glutathione dehydrogenase / alcohol dehydrogenase: RE97_16260.

Compounds on the reference map, across all species:
CO2; Pyruvate; Acetyl-CoA; Acetate; Oxaloacetate; Glycine; Glyoxylate; Formate; L-Serine; Formaldehyde; Phosphoenolpyruvate; L-Tyrosine; D-Fructose 6-phosphate; Tetrahydrofolate; Glycerone phosphate; D-Glyceraldehyde 3-phosphate; Methanol; 5,10-Methylenetetrahydrofolate; (S)-Malate; Hydroxypyruvate; Glycerone; 3-Phospho-D-glycerate; D-Ribulose 5-phosphate; Methylamine; Acetyl phosphate; D-Xylulose 5-phosphate; CO; D-Glycerate; 2-Oxoadipate; D-Fructose 1,6-bisphosphate; Tyramine; Dimethylamine; Trimethylamine; Sulfoacetaldehyde; 2-Phospho-D-glycerate; Methanofuran; Coenzyme F420; Formylmethanofuran; O-Phospho-L-serine; S-Formylglutathione; N-Methyl-L-glutamate; Reduced coenzyme F420; Trimethylamine N-oxide; 5,6,7,8-Tetrahydromethanopterin; 5-Formyl-5,6,7,8-tetrahydromethanopterin; Methane; 3-Phosphonooxypyruvate; Coenzyme M; 2-(Methylthio)ethanesulfonate; 5,10-Methenyltetrahydromethanopterin; L-Malyl-CoA; 5,10-Methylenetetrahydromethanopterin; 5-Methyl-5,6,7,8-tetrahydromethanopterin; Coenzyme B; 5-Amino-6-(1-D-ribitylamino)uracil; Coenzyme M 7-mercaptoheptanoylthreonine-phosphate heterodisulfide; 3-Sulfopyruvate; D-arabino-Hex-3-ulose 6-phosphate; (2R)-O-Phospho-3-sulfolactate; (2R)-3-Sulfolactate; S-(Hydroxymethyl)glutathione; (R)-(Homo)2-citrate; 2-Oxopimelate; 2-Oxosuberate; 7-Oxoheptanoic acid; 7-Mercaptoheptanoic acid; 7-Mercaptoheptanoylthreonine; (-)-threo-Iso(homo)2-citrate; (R)-(Homo)3-citrate; (-)-threo-Iso(homo)3-citrate; 5-Methyl-H4SPT; Tetrahydrosarcinapterin; Coenzyme F420-3; Coenzyme F420-1; Coenzyme F420-0; 7,8-Didemethyl-8-hydroxy-5-deazariboflavin; (2S)-Lactyl-2-diphospho-5'-guanosine; (2S)-2-Phospholactate; cis-(Homo)2-aconitate; cis-(Homo)3-aconitate; gamma-Glutamyltyramine; (5-Formylfuran-3-yl)methyl phosphate; [5-(Aminomethyl)furan-3-yl]methyl phosphate; [5-(Aminomethyl)furan-3-yl]methyl diphosphate; (4-{4-[2-(gamma-L-Glutamylamino)ethyl]phenoxymethyl}furan-2-yl)methanamine; 5-Amino-5-(4-hydroxybenzyl)-6-(D-ribitylimino)-5,6-dihydrouracil; Dehydro coenzyme F420-0; Enolpyruvoyl-2-diphospho-5'-guanosine

Modules complete in this genome:
* Serine biosynthesis, glycerate-3P => serine (M00020)

Related pathways:
* Glycolysis / Gluconeogenesis; Pentose phosphate pathway; Glycine, serine and threonine metabolism; Lysine biosynthesis; Glyoxylate and dicarboxylate metabolism; Other carbon fixation pathways; Riboflavin metabolism; Folate biosynthesis; Nitrogen metabolism; Sulfur metabolism
